Path2Models BMID000000141142: Phenylpropanoid biosynthesis
Organism: Corallococcus coralloides (strain ATCC 25202 / DSM 2259 / NBRC 100086 / M2)
1 reaction and 2 genes.
The model assigns no subsystems; reactions are grouped by the KEGG pathway of their KEGG reaction, so a group may be only a fragment of its pathway. Arrows are two-way because the pipeline did not curate directions.

1. beta-D-Glucosyl-2-coumarinate glucohydrolase (MNXR942_i), EC 3.2.1.21
   H2O + cis-beta-D-glucosyl-2-hydroxycinnamate <=> cis-2-coumarate + D-glucopyranose  (intracellular)
   Genes: COCOR_03973 or COCOR_06917

Genes: COCOR_03973, COCOR_06917